One subsystem of Generated by homology with MetaCyc database (JunGeng/Microbiota-D3), a genome-scale metabolic model of Parabacteroides merdae ATCC 43184: 4 reactions and 3 genes.

1. dUTP diphosphatase;dUTP pyrophosphohydrolase;deoxyuridine 5'-triphosphate nucleotidohydrolase;deoxyuridine triphosphatase, EC 3.6.1.23, 3.6.1.9
   dUTP + H2O → dUMP + diphosphate + H+  (system)
   Genes: dut [WP_005633518.1]

2. dTMP synthase;thymidylate synthase;5,10-methylenetetrahydrofolate:dUMP C-methyltransferase, EC 2.1.1.45
   dUMP + (-)CH2H4folate → DIHYDROFOLATE-GLU-N + dTMP  (system)
   Genes: DY317_RS06285 [WP_005637244.1]

3. dTDP kinase, EC 2.7.4.6
   ATP + dTDP → ADP + dTTP  (system)
   Genes: DY317_RS05000 [WP_005641269.1]

4. dCDP kinase, EC 2.7.4.6
   ATP + dCDP → ADP + dCTP  (system)
   Genes: DY317_RS05000 [WP_005641269.1]

Genes: dut, DY317_RS05000, DY317_RS06285

Subsystem: pyrimidine deoxyribonucleotides de novo biosynthesis I